Glyoxylate and dicarboxylate metabolism in Enterococcus sp. HSIEG1
Subsystem of 1316414.3 (emmamglass/PATHGENN), a genome-scale metabolic model of Enterococcus sp. HSIEG1. It holds 7 reactions and 18 genes.
The model file names no subsystems; reactions are grouped by the subsystem or pathway that their identifiers have in BiGG, VMH, KEGG or MetaCyc, so a group may be only a fragment of its pathway.
The model names genes by KEGG entries, such as mbov:MBVG596_0232. These are probably homologs, not this organism's own genes.

reaction | equation | compartment | EC | gene rule | PMID
rxn19763_c: Aminomethyltransferase | Glycine + Tetrahydrofolate + NAD <=> 5-10-Methylenetetrahydrofolate + NADH + CO2 + NH3 | cytosol | 1.4.4.2, 1.8.1.4, 2.1.2.10 | mbov:MBVG596_0232 or ecas:ECBG_02161 or ecas:ECBG_02371 | -
rxn18964_c: 2-Keto-4-Hydroxyglutaric Aldolase | 4-Hydroxy-2-oxoglutarate <=> Glyoxalate + Pyruvate | cytosol | 4.1.3.16, 4.1.3.42 | crn:CAR_c23550 or egv:EGCR1_15045 or ciu:G4D55_00855 or ega:AL523_11640 or efl:EF62_2598 or ega:AL523_01440 | -
rxn32871_c: Glyoxylate Reductase (Nadp+) | Glycolate + NADP <=> NADPH + Glyoxalate + H+ | cytosol | 1.1.1.26, 1.1.1.79 | bpf:BpOF4_16080 | -
rxn34300_c: Glycolate dehydrogenase (NAD) | NAD + Glycolate <=> NADH + Glyoxalate + H+ | cytosol | 1.1.1.26, 1.1.1.29, 1.1.99.14 | tex:Teth514_1080 or kro:BVG79_p1000110 or ecas:ECBG_00393 | -
rxn35247_c: Phosphoglycolate Phosphatase, Glyoxysomal | 2-Phosphoglycolate + H2O => Phosphate + Glycolate | cytosol | 3.1.3.18 | ecas:ECBG_00001 or stc:str0217 or tdf:H9L22_16180 | -
rxn30763_c: (3R)-3-Hydroxybutanoyl-CoA hydro-lyase | (R)-3-Hydroxybutanoyl-CoA <=> Crotonyl-CoA + H2O | cytosol | 4.2.1.55 | ecas:ECBG_00866 | -
rxn31381_c: CAT | 2 H2O2 => 2 H2O + O2 | cytosol | 1.11.1.21, 1.11.1.6 | rsa:RSal33209_0845 | -

Genes: mbov:MBVG596_0232, ecas:ECBG_02161, ecas:ECBG_02371, crn:CAR_c23550, egv:EGCR1_15045, ciu:G4D55_00855, ega:AL523_11640, efl:EF62_2598, ega:AL523_01440, bpf:BpOF4_16080, ecas:ECBG_00001, stc:str0217, tdf:H9L22_16180, ecas:ECBG_00866, rsa:RSal33209_0845, tex:Teth514_1080, kro:BVG79_p1000110, ecas:ECBG_00393